One subsystem of KBase model GCF_000014505.1, a genome-scale metabolic model of Pediococcus pentosaceus ATCC 25745: 42 reactions and 40 genes.
The model file names no subsystems; reactions are grouped by the subsystem or pathway that their identifiers have in BiGG, VMH, KEGG or MetaCyc, so a group may be only a fragment of its pathway.

1. ATP:AMP phosphotransferase, EC 2.7.4.3
   ATP + AMP + H+ ⇌ 2 ADP  (cytosol)
   Genes: PEPE_RS06770

2. 1-(5-Phospho-D-ribosyl)-5-amino-4-imidazolecarboxylate carboxy-lyase, EC 4.1.1.21
   H+ + 5'-Phosphoribosyl-4-carboxy-5-aminoimidazole → CO2 + AIR  (cytosol)
   Genes: (PEPE_RS06655 and purE and purK) or (PEPE_RS06655 and purK) or purE

3. 2-(Formamido)-N1-(5-phosphoribosyl)acetamidine cyclo-ligase (ADP-forming), EC 6.3.3.1
   ATP + 5'-Phosphoribosylformylglycinamidine ⇌ ADP + Phosphate + H+ + AIR  (cytosol)
   Genes: purM

4. 2'-Deoxyguanosine 5'-triphosphate:oxydized-thioredoxin 2'-oxidoreductase, EC 1.17.4.2
   GTP + trdrd → H2O + dGTP + trdox  (cytosol)
   Genes: nrdD

5. dGTP triphosphohydrolase, EC 3.1.5.1
   H2O + dGTP ⇌ Deoxyguanosine + Triphosphate  (cytosol)
   Genes: PEPE_RS07645

6. ATP:deoxyguanosine 5'-phosphotransferase, EC 2.7.1.113
   ATP + Deoxyguanosine ⇌ ADP + H+ + dGMP  (cytosol)
   Genes: PEPE_RS03180 and PEPE_RS06965

7. ATP:(d)GMP phosphotransferase, EC 2.7.4.12, 2.7.4.8
   ATP + H+ + dGMP ⇌ ADP + dGDP  (cytosol)
   Genes: gmk and PEPE_RS01900

8. ATP:dGDP phosphotransferase, EC 2.7.4.6
   ATP + dGDP ⇌ ADP + dGTP  (cytosol)
   Genes: PEPE_RS05070 and ndk

9. rxn04457
   5-Hydroxy-2-oxo-4-ureido-2,5-dihydro-1H-imidazole-5-carboxylate → CO2 + (R)-Allantoin  (cytosol)

10. Adenosine ribohydrolase, EC 3.2.2.1, 3.2.2.7, 3.2.2.8
   H2O + Adenosine ⇌ D-Ribose + Adenine  (cytosol)
   Genes: rihC and PEPE_RS06905 and rihC and PEPE_RS01805

11. Xanthosine ribohydrolase, EC 3.2.2.1, 3.2.2.8
   H2O + Xanthosine ⇌ D-Ribose + XAN  (cytosol)
   Genes: rihC and PEPE_RS06905 and rihC and PEPE_RS01805

12. Inosine ribohydrolase, EC 3.2.2.1, 3.2.2.2, 3.2.2.8
   H2O + Inosine ⇌ D-Ribose + HYXN  (cytosol)
   Genes: rihC and PEPE_RS06905 and rihC and PEPE_RS01805

13. Guanosine ribohydrolase, EC 3.2.2.1, 3.2.2.8
   H2O + Guanosine ⇌ D-Ribose + Guanine  (cytosol)
   Genes: rihC and PEPE_RS06905 and rihC and PEPE_RS01805

14. GMP:diphosphate 5-phospho-alpha-D-ribosyltransferase, EC 2.4.2.22, 2.4.2.7, 2.4.2.8
   PRPP + Guanine → PPi + H+ + GMP  (cytosol)
   Genes: hpt

15. inosine-5'-phosphate:NADP+ oxidoreductase (aminating), EC 1.6.6.8, 1.7.1.7
   NADPH + 2 H+ + GMP → NADP + NH3 + IMP  (cytosol)
   Genes: PEPE_RS02905

16. IMP:L-aspartate ligase (GDP-forming), EC 6.3.4.4
   GTP + L-Aspartate + IMP → Phosphate + GDP + 2 H+ + Adenylosuccinate  (cytosol)
   Genes: PEPE_RS06035

17. N6-(1,2-dicarboxyethyl)AMP AMP-lyase (fumarate-forming), EC 4.3.2.2
   Adenylosuccinate ⇌ AMP + Fumarate  (cytosol)
   Genes: purB

18. 1-(5'-Phosphoribosyl)-5-amino-4-(N-succinocarboxamide)-imidazole AMP-lyase, EC 4.3.2.2
   SAICAR ⇌ H+ + Fumarate + AICAR  (cytosol)
   Genes: purB

19. 10-Formyltetrahydrofolate:5'-phosphoribosyl-5-amino-4-imidazolecarboxamide formyltransferase, EC 2.1.2.3
   10-Formyltetrahydrofolate + AICAR ⇌ Tetrahydrofolate + FAICAR  (cytosol)
   Genes: purH

20. 10-Formyltetrahydrofolate:5'-phosphoribosylglycinamide formyltransferase, EC 2.1.2.2
   10-Formyltetrahydrofolate + GAR ⇌ H+ + Tetrahydrofolate + N-Formyl-GAR  (cytosol)
   Genes: purN

21. 5'-Phosphoribosylformylglycinamide:L-glutamine amido-ligase (ADP-forming), EC 6.3.5.3
   H2O + ATP + L-Glutamine + N-Formyl-GAR → ADP + Phosphate + L-Glutamate + H+ + 5'-Phosphoribosylformylglycinamidine  (cytosol)
   Genes: purL and purQ and purS

22. IMP 1,2-hydrolase (decyclizing), EC 2.1.2.3, 3.5.4.10
   H2O + IMP ⇌ FAICAR  (cytosol)
   Genes: purH

23. IMP:NAD+ oxidoreductase, EC 1.1.1.205
   H2O + NAD + IMP ⇌ NADH + H+ + XMP  (cytosol)
   Genes: PEPE_RS08350

24. Xanthosine-5'-phosphate:L-glutamine amido-ligase (AMP-forming), EC 6.3.5.2
   H2O + ATP + L-Glutamine + XMP → PPi + AMP + L-Glutamate + 3 H+ + GMP  (cytosol)
   Genes: guaA

25. ATP:GMP phosphotransferase, EC 2.7.4.8
   ATP + H+ + GMP ⇌ ADP + GDP  (cytosol)
   Genes: gmk and PEPE_RS01900

26. IMP:diphosphate phospho-D-ribosyltransferase, EC 2.4.2.8
   PRPP + HYXN → PPi + H+ + IMP  (cytosol)
   Genes: hpt

27. XMP:pyrophosphate phosphoribosyltransferase, EC 2.4.2.22, 2.4.2.8
   PRPP + XAN → PPi + H+ + XMP  (cytosol)
   Genes: hpt or PEPE_RS06660

28. AMP:diphosphate phospho-D-ribosyltransferase, EC 2.4.2.7, 2.4.2.8
   PRPP + Adenine → PPi + AMP + H+  (cytosol)
   Genes: PEPE_RS05455

29. 5-phosphoribosylamine:diphosphate phospho-alpha-D-ribosyltransferase (glutamate-amidating), EC 2.4.2.14
   H2O + L-Glutamine + PRPP → PPi + L-Glutamate + H+ + 5-Phosphoribosylamine  (cytosol)
   Genes: purF

30. 5-Phospho-D-ribosylamine:glycine ligase (ADP-forming), EC 6.3.4.13
   ATP + Glycine + 5-Phosphoribosylamine → ADP + Phosphate + H+ + GAR  (cytosol)
   Genes: purD

31. ATP:GDP phosphotransferase, EC 2.7.4.6
   ATP + GDP ⇌ ADP + GTP  (cytosol)
   Genes: ndk and PEPE_RS05070

32. 1-(5-Phosphoribosyl)-5-amino-4-carboxyimidazole:L-aspartate ligase (ADP-forming), EC 6.3.2.6
   ATP + L-Aspartate + 5'-Phosphoribosyl-4-carboxy-5-aminoimidazole → ADP + Phosphate + H+ + SAICAR  (cytosol)
   Genes: purC

33. ATP:IDP phosphotransferase, EC 2.7.4.6
   ATP + IDP ⇌ ADP + ITP  (cytosol)
   Genes: PEPE_RS05070 and ndk

34. ADPribose ribophosphohydrolase, EC 3.6.1.-, 3.6.1.13, 3.6.1.21
   H2O + ADPribose → AMP + 2 H+ + ribose-5-phosphate  (cytosol)
   Genes: PEPE_RS05690

35. ATP:deoxyadenosine 5'-phosphotransferase, EC 2.7.1.76
   ATP + Deoxyadenosine ⇌ ADP + H+ + dAMP  (cytosol)
   Genes: PEPE_RS03180 and PEPE_RS06965

36. ATP:dAMP phosphotransferase, EC 2.7.4.11, 2.7.4.3
   ATP + H+ + dAMP ⇌ ADP + dADP  (cytosol)
   Genes: PEPE_RS06770

37. ATP:dADP phosphotransferase, EC 2.7.4.6
   ATP + dADP ⇌ ADP + dATP  (cytosol)
   Genes: PEPE_RS05070 and ndk

38. 2'-Deoxyadenosine 5'-diphosphate:oxidized-thioredoxin 2'-oxidoreductase, EC 1.17.4.1
   ADP + trdrd → H2O + dADP + trdox  (cytosol)
   Genes: nrdE and nrdF and nrdI

39. ATP:GTP 3'-diphosphotransferase, EC 2.7.6.5
   ATP + GTP ⇌ AMP + 2 H+ + Guanosine 5'-triphosphate,3'-diphosphate  (cytosol)
   Genes: PEPE_RS05410 or (yjbM and PEPE_RS08090)

40. 2'-Deoxyguanosine 5'-diphosphate:oxidized-thioredoxin 2'-oxidoreductase, EC 1.17.4.1
   GDP + trdrd → H2O + dGDP + trdox  (cytosol)
   Genes: nrdE and nrdF and nrdI

41. ATP:carbamate phosphotransferase, EC 2.7.2.2
   ATP + CO2 + NH3 ⇌ ADP + 2 H+ + Carbamoylphosphate  (cytosol)
   Genes: arcC and arcC

42. 2'-Deoxyadenosine 5'-triphosphate:oxydized-thioredoxin 2'-oxidoreductase, EC 1.17.4.2
   ATP + trdrd → H2O + dATP + trdox  (cytosol)
   Genes: nrdD

Subsystem: Purine metabolism